One subsystem of EMBL GEMs Corynebacterium casei LMG S 19264, a genome-scale metabolic model of Corynebacterium casei LMG S 19264: 4 reactions and 4 genes.
The model file names no subsystems; reactions are grouped by the subsystem or pathway that their identifiers have in BiGG, VMH, KEGG or MetaCyc, so a group may be only a fragment of its pathway.

1. Acyl Carrier Protein Synthase, EC 3.6.1.-
   Coenzyme A + H2O => 2 H+ + Pantetheine 4'-phosphate + Adenosine 3',5'-bisphosphate  (cytosol)
   Genes: WP_006821547.1

2. 2C-methyl-D-erythritol 2,4 cyclodiphosphate dehydratase
   2-C-methyl-D-erythritol 2,4-cyclodiphosphate + H+ + Ferredoxin (reduced form 4:2) => 1-hydroxy-2-methyl-2-(E)-butenyl 4-diphosphate + H2O + Ferredoxin (oxidized form 4:2)  (cytosol)
   Genes: WP_006821721.1

3. Phosphopantothenate-cysteine ligase, EC 6.3.2.5
   D-4'-Phosphopantothenate + CTP + L-Cysteine => N-((R)-4-Phosphopantothenoyl)-L-cysteine + CDP + H+ + Phosphate  (cytosol)
   Genes: WP_025387579.1

4. Protoporphyrinogen oxidase (anaerobic, FAD)
   3 Flavin adenine dinucleotide oxidized + Protoporphyrinogen IX => 3 Flavin adenine dinucleotide reduced + Protoporphyrin  (cytosol)
   Genes: WP_025387792.1

Genes: WP_006821547.1, WP_006821721.1, WP_025387579.1, WP_025387792.1

Subsystem: Vitamins and Cofactor Biosynthesis